AGORA2 Bifidobacterium animalis subsp lactis BS 01: Tyrosine metabolism
Organism: Bifidobacterium animalis subsp lactis BS 01
8 reactions and 16 genes.

reaction | equation | compartment | EC | gene rule | PMID
34DHOXPEGOX: 3, 4-Dihydroxyphenylethyleneglycol:NAD+ Oxidoreductase | 3,4-Dihydroxymandelaldehyde + H+ + NADH <-> 3,4-Dihydroxyphenylethyleneglycol + NAD+ | cytosol | 1.1.1.1 | WP_014482678.1 or FEM_RS00830 or FEM_RS02095 | -
HHDDI: 2-hydroxyhepta-2,4-diene-1,7-dioate isomerase | 2-Hydroxyhepta-2-4-dienedioate <-> 2-Oxohept-3-ene-1,7-dioate | cytosol | 4.1.1.68 | WP_004269235.1 | -
L_AROND: Arogenate dehydrogenase (NAD+) | L-Arogenate + NAD+ <-> CO2 + NADH + L-tyrosine | cytosol | 1.3.1.43 | 911598.3.1198_22.peg | -
L_ARONR: Arogenate dehydrogenase (NADP+) | L-Arogenate + NADP+ <-> CO2 + NADPH + L-tyrosine | cytosol | 1.3.1.78 | FEM_RS05920 | -
TYRTA: Tyrosine Transaminase | 2-Oxoglutarate + L-tyrosine <-> 3-(4-hydroxyphenyl)pyruvate + L-glutamate | cytosol | 2.6.1.1, 2.6.1.5, 2.6.1.57, 2.6.1.9 | 911598.3.1275_20.peg or 911598.3.1322_21.peg or 911598.3.1369_21.peg or 911598.3.306_21_16.peg or 911598.3.306_21_16.peg or 911598.3.360_21.peg | -
MPTI: 3-Maleylpyruvate cis-trans-isomerase | Maleylpyruvate <-> 3-Fumarylpyruvate | cytosol | - | WP_012619787.1 or WP_004217723.1 | -
PPND2: PrephenateNADP+ oxidoreductase(decarboxylating) | NADP+ + Prephenate -> 3-(4-hydroxyphenyl)pyruvate + CO2 + NADPH | cytosol | 1.3.1.13 | WP_004218709.1 | -
PTPT: ATP:[protein]-L-tyrosine O-phosphotransferase (receptor-type) | ATP + H+ + Protein tyrosine <-> Protein Tyrosine Phosphate + ADP | cytosol | - | WP_004218683.1 or WP_004268665.1 | -

Genes: WP_014482678.1, FEM_RS00830, FEM_RS02095, WP_004269235.1, 911598.3.1198_22.peg, FEM_RS05920, WP_012619787.1, WP_004217723.1, WP_004218709.1, WP_004218683.1, WP_004268665.1, 911598.3.1275_20.peg, 911598.3.1322_21.peg, 911598.3.1369_21.peg, 911598.3.306_21_16.peg, 911598.3.360_21.peg